# Metabolic pathways - Streptomyces sp. F41 (part 1 of 2)
KEGG pathway stfi01100
Organism: Streptomyces sp. F41 (Prokaryotes > Bacteria > Actinomycetota > Streptomyces)
Genes are placed on KEGG's reference pathway by orthology. The organism may not use every step.
Only part of this genome's gene assignments is listed here.
Class: Pathway map

[De novo purine biosynthesis, PRPP + glutamine => IMP (module M00048, complete in this genome)]
1. 5-Phospho-alpha-D-ribose 1-diphosphate + L-Glutamine <=> 5-Phosphoribosylamine. 5-Phosphoribosylamine + Diphosphate + L-Glutamate <=> L-Glutamine + 5-Phospho-alpha-D-ribose 1-diphosphate + H2O (R01072, EC 2.4.2.14). Catalysed by amidophosphoribosyltransferase: purF (WID27_17780).
2. 5-Phosphoribosylamine <=> 5'-Phosphoribosylglycinamide. Reaction R04144.
3. 5'-Phosphoribosylglycinamide <=> 5'-Phosphoribosyl-N-formylglycinamide. Reaction R04325 or R06974.
4. 5'-Phosphoribosyl-N-formylglycinamide <=> 2-(Formamido)-N1-(5'-phosphoribosyl)acetamidine. ATP + 5'-Phosphoribosyl-N-formylglycinamide + L-Glutamine + H2O <=> ADP + Orthophosphate + 2-(Formamido)-N1-(5'-phosphoribosyl)acetamidine + L-Glutamate (R04463, EC 6.3.5.3). Catalysed by phosphoribosylformylglycinamidine synthase subunit PurS: purS (WID27_17815); phosphoribosylformylglycinamidine synthase subunit PurQ / glutaminase: purQ (WID27_17810); phosphoribosylformylglycinamidine synthase subunit PurL: purL (WID27_17805).
5. 2-(Formamido)-N1-(5'-phosphoribosyl)acetamidine <=> Aminoimidazole ribotide. ATP + 2-(Formamido)-N1-(5'-phosphoribosyl)acetamidine <=> ADP + Orthophosphate + Aminoimidazole ribotide (R04208, EC 6.3.3.1). Catalysed by phosphoribosylformylglycinamidine cyclo-ligase: purM (WID27_17775).
6. Aminoimidazole ribotide <=> 5-Carboxyamino-1-(5-phospho-D-ribosyl)imidazole. Reaction R07404.
7. 5-Carboxyamino-1-(5-phospho-D-ribosyl)imidazole <=> 1-(5-Phospho-D-ribosyl)-5-amino-4-imidazolecarboxylate. Reaction R07405.
8. 1-(5-Phospho-D-ribosyl)-5-amino-4-imidazolecarboxylate <=> 1-(5'-Phosphoribosyl)-5-amino-4-(N-succinocarboxamide)-imidazole. Reaction R04591.
9. 1-(5'-Phosphoribosyl)-5-amino-4-(N-succinocarboxamide)-imidazole <=> 1-(5'-Phosphoribosyl)-5-amino-4-imidazolecarboxamide. 1-(5'-Phosphoribosyl)-5-amino-4-(N-succinocarboxamide)-imidazole <=> Fumarate + 1-(5'-Phosphoribosyl)-5-amino-4-imidazolecarboxamide (R04559, EC 4.3.2.2). Catalysed by adenylosuccinate lyase: purB (WID27_33000).
10. 1-(5'-Phosphoribosyl)-5-amino-4-imidazolecarboxamide <=> 1-(5'-Phosphoribosyl)-5-formamido-4-imidazolecarboxamide. 10-Formyltetrahydrofolate + 1-(5'-Phosphoribosyl)-5-amino-4-imidazolecarboxamide <=> Tetrahydrofolate + 1-(5'-Phosphoribosyl)-5-formamido-4-imidazolecarboxamide (R04560, EC 2.1.2.3). Catalysed by phosphoribosylaminoimidazolecarboxamide formyltransferase / IMP cyclohydrolase: purH (WID27_13980).
11. 1-(5'-Phosphoribosyl)-5-formamido-4-imidazolecarboxamide <=> IMP. IMP + H2O <=> 1-(5'-Phosphoribosyl)-5-formamido-4-imidazolecarboxamide (R01127, EC 3.5.4.10). Catalysed by phosphoribosylaminoimidazolecarboxamide formyltransferase / IMP cyclohydrolase: purH.

[Pentose phosphate pathway, oxidative phase, glucose-6P => ribulose-5P (module M00006, complete in this genome)]
1. beta-D-Glucose 6-phosphate <=> D-Glucono-1,5-lactone 6-phosphate. beta-D-Glucose 6-phosphate + NADP+ <=> D-Glucono-1,5-lactone 6-phosphate + NADPH + H+ (R02736, EC 1.1.1.363, 1.1.1.49). Catalysed by glucose-6-phosphate 1-dehydrogenase: zwf (WID27_29860). Alternatively: beta-D-Glucose 6-phosphate + NAD+ <=> D-Glucono-1,5-lactone 6-phosphate + NADH + H+ (R10907, EC 1.1.1.363). Catalysed by glucose-6-phosphate 1-dehydrogenase: zwf.
2. D-Glucono-1,5-lactone 6-phosphate <=> 6-Phospho-D-gluconate. D-Glucono-1,5-lactone 6-phosphate + H2O <=> 6-Phospho-D-gluconate (R02035, EC 3.1.1.31). Catalysed by 6-phosphogluconolactonase: pgl (WID27_29850).
3. 6-Phospho-D-gluconate <=> D-Ribulose 5-phosphate. 6-Phospho-D-gluconate + NADP+ <=> D-Ribulose 5-phosphate + CO2 + NADPH + H+ (R01528, EC 1.1.1.44). Catalysed by 6-phosphogluconate dehydrogenase: gndA (WID27_03300), gnd (WID27_19080). Alternatively: 6-Phospho-D-gluconate + NAD+ <=> D-Ribulose 5-phosphate + CO2 + NADH + H+ (R10221, EC 1.1.1.343). Catalysed by 6-phosphogluconate dehydrogenase: gndA, gnd.

[Lysine biosynthesis, succinyl-DAP pathway, aspartate => lysine (module M00016, complete in this genome)]
1. L-Aspartate <=> 4-Phospho-L-aspartate. Reaction R00480.
2. 4-Phospho-L-aspartate <=> L-Aspartate 4-semialdehyde. Reaction R02291.
3. L-Aspartate 4-semialdehyde <=> (2S,4S)-4-Hydroxy-2,3,4,5-tetrahydrodipicolinate. Reaction R10147.
4. (2S,4S)-4-Hydroxy-2,3,4,5-tetrahydrodipicolinate <=> 2,3,4,5-Tetrahydrodipicolinate. 2,3,4,5-Tetrahydrodipicolinate + NAD+ + H2O <=> (2S,4S)-4-Hydroxy-2,3,4,5-tetrahydrodipicolinate + NADH + H+ (R04198, EC 1.17.1.8). Catalysed by 4-hydroxy-tetrahydrodipicolinate reductase: dapB (WID27_09365). Alternatively: 2,3,4,5-Tetrahydrodipicolinate + NADP+ + H2O <=> (2S,4S)-4-Hydroxy-2,3,4,5-tetrahydrodipicolinate + NADPH + H+ (R04199, EC 1.17.1.8). Catalysed by 4-hydroxy-tetrahydrodipicolinate reductase: dapB.
5. 2,3,4,5-Tetrahydrodipicolinate <=> N-Succinyl-2-L-amino-6-oxoheptanedioate. Succinyl-CoA + 2,3,4,5-Tetrahydrodipicolinate + H2O <=> CoA + N-Succinyl-2-L-amino-6-oxoheptanedioate (R04365, EC 2.3.1.117). Catalysed by 2,3,4,5-tetrahydropyridine-2,6-dicarboxylate N-succinyltransferase: dapD (WID27_29970).
6. N-Succinyl-2-L-amino-6-oxoheptanedioate <=> N-Succinyl-LL-2,6-diaminoheptanedioate. Reaction R04475.
7. N-Succinyl-LL-2,6-diaminoheptanedioate <=> LL-2,6-Diaminoheptanedioate. N-Succinyl-LL-2,6-diaminoheptanedioate + H2O <=> Succinate + LL-2,6-Diaminoheptanedioate (R02734, EC 3.5.1.18). Catalysed by succinyl-diaminopimelate desuccinylase: dapE (WID27_12445).
8. LL-2,6-Diaminoheptanedioate <=> meso-2,6-Diaminoheptanedioate (R02735, EC 5.1.1.7). Catalysed by diaminopimelate epimerase: dapF (WID27_09065).
9. meso-2,6-Diaminoheptanedioate <=> L-Lysine. Reaction R00451.

[Ornithine-ammonia cycle (module M00978, complete in this genome)]
1. Ammonia <=> L-Glutamine. Reaction R00253.
2. L-Glutamine <=> Carbamoyl phosphate. 2 ATP + L-Glutamine + HCO3- + H2O <=> 2 ADP + Orthophosphate + L-Glutamate + Carbamoyl phosphate (R00575, EC 6.3.5.5). Catalysed by carbamoyl-phosphate synthase large subunit: carB (WID27_08240), carB (WID27_32140); carbamoyl-phosphate synthase small subunit: carA (WID27_08245), carA (WID27_32135).
3. Carbamoyl phosphate <=> L-Citrulline. Carbamoyl phosphate + L-Ornithine <=> Orthophosphate + L-Citrulline (R01398, EC 2.1.3.3). Catalysed by ornithine carbamoyltransferase: argF (WID27_08015).
4. L-Citrulline <=> N-(L-Arginino)succinate. Reaction R01954.
5. N-(L-Arginino)succinate <=> L-Arginine. N-(L-Arginino)succinate <=> Fumarate + L-Arginine (R01086, EC 4.3.2.1). Catalysed by argininosuccinate lyase: argH (WID27_31680).
6. L-Arginine <=> CO2 + Ammonia. L-Arginine + 2 H2O <=> L-Ornithine + CO2 + 2 Ammonia (R13308, EC 3.5.3.27). Catalysed by arginine dihydrolase: ddaH (WID27_02875).

[Serine biosynthesis, glycerate-3P => serine (module M00020, complete in this genome)]
1. 3-Phospho-D-glycerate <=> 3-Phosphonooxypyruvate. 3-Phospho-D-glycerate + NAD+ <=> 3-Phosphonooxypyruvate + NADH + H+ (R01513, EC 1.1.1.95). Catalysed by D-3-phosphoglycerate dehydrogenase / 2-oxoglutarate reductase: serA (WID27_10400).
2. 3-Phosphonooxypyruvate <=> O-Phospho-L-serine. O-Phospho-L-serine + 2-Oxoglutarate <=> 3-Phosphonooxypyruvate + L-Glutamate (R04173, EC 2.6.1.52). Catalysed by phosphoserine aminotransferase: serC (WID27_15995).
3. O-Phospho-L-serine <=> L-Serine. O-Phospho-L-serine + H2O <=> L-Serine + Orthophosphate (R00582, EC 3.1.3.3). Catalysed by phosphoserine phosphatase: serB (WID27_30365).

[Purine degradation, xanthine => urea (module M00546, complete in this genome)]
1. Xanthine <=> Urate. Xanthine + NAD+ + H2O <=> Urate + NADH + H+ (R02103, EC 1.17.1.4). Catalysed by xanthine dehydrogenase YagR molybdenum-binding subunit: WID27_35195.
2. Urate <=> 5-Hydroxyisourate. Urate + Oxygen + H2O <=> 5-Hydroxyisourate + Hydrogen peroxide (R02106, EC 1.7.3.3). Catalysed by urate oxidase: pucL (WID27_06755).
3. 5-Hydroxyisourate <=> 5-Hydroxy-2-oxo-4-ureido-2,5-dihydro-1H-imidazole-5-carboxylate. Reaction R06601.
4. 5-Hydroxy-2-oxo-4-ureido-2,5-dihydro-1H-imidazole-5-carboxylate <=> (S)-Allantoin. Reaction R06604.
5. (S)-Allantoin <=> Allantoate. Reaction R02425.
6. Allantoate <=> Urea. Allantoate + H2O <=> (S)-Ureidoglycolate + Urea (R02422, EC 3.5.3.4). Catalysed by allantoicase: alc (WID27_06650), alc (WID27_26130).

[Adenine ribonucleotide biosynthesis, IMP => ADP,ATP (module M00049, complete in this genome)]
1. IMP <=> N6-(1,2-Dicarboxyethyl)-AMP. Reaction R01135.
2. N6-(1,2-Dicarboxyethyl)-AMP <=> AMP. N6-(1,2-Dicarboxyethyl)-AMP <=> Fumarate + AMP (R01083, EC 4.3.2.2). Catalysed by adenylosuccinate lyase: purB.
3. AMP => ADP. Reaction R00127 or R00333.
4. ADP <=> ATP. ATP + NDP <=> ADP + Nucleoside triphosphate (R00331, EC 2.7.4.6). Catalysed by nucleoside-diphosphate kinase: ndk (WID27_26355).

[UDP-GlcNAc biosynthesis, prokaryotes, Fru-6P => UDP-GlcNAc (module M00909, complete in this genome)]
1. D-Fructose 6-phosphate <=> D-Glucosamine 6-phosphate. Reaction R00768.
2. D-Glucosamine 6-phosphate <=> alpha-D-Glucosamine 1-phosphate. Reaction R02060.
3. alpha-D-Glucosamine 1-phosphate <=> N-Acetyl-alpha-D-glucosamine 1-phosphate. Acetyl-CoA + alpha-D-Glucosamine 1-phosphate <=> CoA + N-Acetyl-alpha-D-glucosamine 1-phosphate (R05332, EC 2.3.1.157). Catalysed by bifunctional UDP-N-acetylglucosamine pyrophosphorylase / glucosamine-1-phosphate N-acetyltransferase: glmU (WID27_23365).
4. N-Acetyl-alpha-D-glucosamine 1-phosphate <=> UDP-N-acetyl-alpha-D-glucosamine. UTP + N-Acetyl-alpha-D-glucosamine 1-phosphate <=> Diphosphate + UDP-N-acetyl-alpha-D-glucosamine (R00416, EC 2.7.7.23). Catalysed by bifunctional UDP-N-acetylglucosamine pyrophosphorylase / glucosamine-1-phosphate N-acetyltransferase: glmU.

[Siroheme biosynthesis, glutamyl-tRNA => siroheme (module M00846, partly present)]
1. L-Glutamyl-tRNA(Glu) <=> (S)-4-Amino-5-oxopentanoate. Reaction R04109.
2. (S)-4-Amino-5-oxopentanoate <=> 5-Aminolevulinate. Reaction R02272.
3. 5-Aminolevulinate <=> Porphobilinogen. 2 5-Aminolevulinate <=> Porphobilinogen + 2 H2O (R00036, EC 4.2.1.24). Catalysed by porphobilinogen synthase: hemB (WID27_21980).
4. Porphobilinogen <=> Hydroxymethylbilane. 4 Porphobilinogen + H2O <=> Hydroxymethylbilane + 4 Ammonia (R00084, EC 2.5.1.61). Catalysed by hydroxymethylbilane synthase: hemC (WID27_21970).
5. Hydroxymethylbilane <=> Uroporphyrinogen III. Reaction R03165.
6. Uroporphyrinogen III <=> Precorrin 2. 2 S-Adenosyl-L-methionine + Uroporphyrinogen III <=> 2 S-Adenosyl-L-homocysteine + Precorrin 2 (R03194, EC 2.1.1.107). Catalysed by uroporphyrin-III C-methyltransferase / precorrin-2 dehydrogenase / sirohydrochlorin ferrochelatase: cobA (WID27_31770).
7. Precorrin 2 <=> Sirohydrochlorin. Precorrin 2 + NAD+ <=> Sirohydrochlorin + NADH + H+ (R03947, EC 1.3.1.76). Catalysed by uroporphyrin-III C-methyltransferase / precorrin-2 dehydrogenase / sirohydrochlorin ferrochelatase: cobA.
8. Sirohydrochlorin <=> Siroheme. Siroheme + 2 H+ <=> Fe2+ + Sirohydrochlorin (R02864, EC 4.99.1.4). Catalysed by uroporphyrin-III C-methyltransferase / precorrin-2 dehydrogenase / sirohydrochlorin ferrochelatase: cobA.

[Pyrimidine deoxyribonucleotide biosynthesis, UDP => dTTP (module M00938, partly present)]
1. UDP <=> dUDP. Reaction R02018.
2. dUDP <=> dUTP. ATP + dUDP <=> ADP + dUTP (R02331, EC 2.7.4.6). Catalysed by nucleoside-diphosphate kinase: ndk.
3. dUTP <=> dUMP. dUTP + H2O <=> dUMP + Diphosphate (R02100, EC 3.6.1.23). Catalysed by dUTP diphosphatase: dut (WID27_08645).
4. dUMP <=> dTMP. 5,10-Methylenetetrahydrofolate + dUMP + NADPH + H+ <=> Tetrahydrofolate + dTMP + NADP+ (R06613, EC 2.1.1.148). Catalysed by thymidylate synthase (FAD): thyX (WID27_09345).
5. dTMP <=> dTDP. ATP + dTMP <=> ADP + dTDP (R02094, EC 2.7.4.9). Catalysed by dTMP kinase: tmk (WID27_21340).
6. dTDP <=> dTTP. ATP + dTDP <=> ADP + dTTP (R02093, EC 2.7.4.6). Catalysed by nucleoside-diphosphate kinase: ndk.

[Deoxyribonucleotide biosynthesis, ADP/GDP/CDP/UDP => dATP/dGTP/dCTP/dUTP (module M00053, partly present)]
1. ADP <=> dADP. Reaction R02017.
2. dADP <=> dATP. ATP + dADP <=> ADP + dATP (R01137, EC 2.7.4.6). Catalysed by nucleoside-diphosphate kinase: ndk.
3. New starting compound: GDP <=> dGDP. Reaction R02019.
4. dGDP <=> dGTP. ATP + dGDP <=> ADP + dGTP (R01857, EC 2.7.4.6). Catalysed by nucleoside-diphosphate kinase: ndk.
5. New starting compound: CDP <=> dCDP. Reaction R02024.
6. dCDP <=> dCTP. ATP + dCDP <=> ADP + dCTP (R02326, EC 2.7.4.6). Catalysed by nucleoside-diphosphate kinase: ndk.
7. New starting compound: UDP <=> dUDP. Reaction R02018.
8. dUDP <=> dUTP. Reaction R02331 (ndk), as in step 2 of module M00938.

[C10-C20 isoprenoid biosynthesis, bacteria (module M00364, partly present)]
1. Dimethylallyl diphosphate + Isopentenyl diphosphate <=> Geranyl diphosphate. Dimethylallyl diphosphate + Isopentenyl diphosphate <=> Diphosphate + Geranyl diphosphate (R01658, EC 2.5.1.1). Catalysed by geranylgeranyl diphosphate synthase, type I: WID27_04915.
2. Geranyl diphosphate + Isopentenyl diphosphate <=> trans,trans-Farnesyl diphosphate. Geranyl diphosphate + Isopentenyl diphosphate <=> Diphosphate + trans,trans-Farnesyl diphosphate (R02003, EC 2.5.1.10). Catalysed by geranylgeranyl diphosphate synthase, type I: WID27_04915.
3. trans,trans-Farnesyl diphosphate + Isopentenyl diphosphate <=> Geranylgeranyl diphosphate. trans,trans-Farnesyl diphosphate + Isopentenyl diphosphate <=> Diphosphate + Geranylgeranyl diphosphate (R02061, EC 2.5.1.29). Catalysed by geranylgeranyl diphosphate synthase, type I: WID27_04915.

[Guanine ribonucleotide biosynthesis, IMP => GDP,GTP (module M00050, partly present)]
1. IMP <=> Xanthosine 5'-phosphate. Reaction R01130.
2. Xanthosine 5'-phosphate <=> GMP. ATP + Xanthosine 5'-phosphate + Ammonia <=> AMP + Diphosphate + GMP (R01230, EC 6.3.5.2). Catalysed by GMP synthase (glutamine-hydrolysing): guaA (WID27_14120). Alternatively: ATP + Xanthosine 5'-phosphate + L-Glutamine + H2O <=> AMP + Diphosphate + GMP + L-Glutamate (R01231, EC 6.3.5.2). Catalysed by GMP synthase (glutamine-hydrolysing): guaA.
3. GMP <=> GDP. Reaction R00332.
4. GDP <=> GTP. ATP + GDP <=> ADP + GTP (R00330, EC 2.7.4.6). Catalysed by nucleoside-diphosphate kinase: ndk.

[Pyrimidine ribonucleotide biosynthesis, UMP => UDP/UTP,CDP/CTP (module M00052, partly present)]
1. UMP <=> UDP. ATP + UMP <=> ADP + UDP (R00158, EC 2.7.4.22). Catalysed by uridylate kinase: pyrH (WID27_09755).
2. UDP <=> UTP. ATP + UDP <=> ADP + UTP (R00156, EC 2.7.4.6). Catalysed by nucleoside-diphosphate kinase: ndk.
3. UTP <=> CTP. Reaction R00571 or R00573.
4. CTP <=> CDP. ATP + CDP <=> ADP + CTP (R00570, EC 2.7.4.6). Catalysed by nucleoside-diphosphate kinase: ndk.

[Histidine degradation, histidine => N-formiminoglutamate => glutamate (module M00045, partly present)]
1. L-Histidine <=> Urocanate. L-Histidine <=> Urocanate + Ammonia (R01168, EC 4.3.1.3). Catalysed by histidine ammonia-lyase: hutH (WID27_13450).
2. Urocanate <=> 4-Imidazolone-5-propanoate. 4-Imidazolone-5-propanoate <=> Urocanate + H2O (R02914, EC 4.2.1.49). Catalysed by urocanate hydratase: hutU (WID27_23825).
3. 4-Imidazolone-5-propanoate <=> N-Formimino-L-glutamate. 4-Imidazolone-5-propanoate + H2O <=> N-Formimino-L-glutamate (R02288, EC 3.5.2.7). Catalysed by imidazolonepropionase: hutI (WID27_23840).
4. N-Formimino-L-glutamate <=> N-Formyl-L-glutamate. Reaction R02286.
5. N-Formyl-L-glutamate <=> L-Glutamate. Reaction R00525.

[Glycine cleavage system (module M00621, partly present)]
1. Glycine + Lipoylprotein <=> [Protein]-S8-aminomethyldihydrolipoyllysine + CO2. Reaction R03425.
2. [Protein]-S8-aminomethyldihydrolipoyllysine + Tetrahydrofolate <=> Dihydrolipoylprotein + 5,10-Methylenetetrahydrofolate + Ammonia (R04125, EC 2.1.2.10). Catalysed by glycine cleavage system T protein (aminomethyltransferase): gcvT (WID27_10600).
3. Dihydrolipoylprotein <=> Lipoylprotein. Dihydrolipoylprotein + NAD+ <=> Lipoylprotein + NADH + H+ (R03815, EC 1.8.1.4). Catalysed by dihydrolipoyl dehydrogenase: lpdA (WID27_28565).
4. From the substrate of step 2: Glycine + Tetrahydrofolate <=> Ammonia + 5,10-Methylenetetrahydrofolate. Glycine + Tetrahydrofolate + NAD+ <=> 5,10-Methylenetetrahydrofolate + Ammonia + CO2 + NADH + H+ (R01221, EC 1.4.1.27). Catalysed by dihydrolipoyl dehydrogenase: lpdA; glycine cleavage system T protein (aminomethyltransferase): gcvT.

[Methionine degradation (module M00035, partly present)]
1. L-Methionine <=> S-Adenosyl-L-methionine. Orthophosphate + Diphosphate + S-Adenosyl-L-methionine <=> ATP + L-Methionine + H2O (R00177, EC 2.5.1.6). Catalysed by S-adenosylmethionine synthetase: metK (WID27_32175).
2. S-Adenosyl-L-methionine <=> S-Adenosyl-L-homocysteine. Reaction R04858.
3. S-Adenosyl-L-homocysteine <=> L-Homocysteine. S-Adenosyl-L-homocysteine + H2O <=> Adenosine + L-Homocysteine (R00192, EC 3.13.2.1). Catalysed by adenosylhomocysteinase: ahcY (WID27_24145).
4. L-Serine + L-Homocysteine <=> L-Cystathionine. Reaction R01290.

[C4-dicarboxylic acid cycle, NADP - malic enzyme type (module M00172, partly present)]
1. Phosphoenolpyruvate <=> Oxaloacetate. Orthophosphate + Oxaloacetate <=> H2O + Phosphoenolpyruvate + CO2 (R00345, EC 4.1.1.31). Catalysed by phosphoenolpyruvate carboxylase: ppc (WID27_23340).
2. Oxaloacetate <=> (S)-Malate. Reaction R00343.
3. (S)-Malate <=> Pyruvate + CO2. Reaction R00216.
4. Pyruvate <=> Phosphoenolpyruvate. ATP + Pyruvate + Orthophosphate <=> AMP + Phosphoenolpyruvate + Diphosphate (R00206, EC 2.7.9.1). Catalysed by pyruvate, orthophosphate dikinase: ppdK (WID27_27045).

[Further reactions]
- Acetyl-[acyl-carrier protein] + Malonyl-[acyl-carrier protein] <=> Acetoacetyl-[acp]. Acetyl-[acyl-carrier protein] + Malonyl-[acyl-carrier protein] <=> Acetoacetyl-[acp] + CO2 + Acyl-carrier protein (R04355, EC 2.3.1.179). Catalysed by 3-oxoacyl-[acyl-carrier-protein] synthase II: fabF (WID27_27415).
- Butyryl-[acp] + Malonyl-[acyl-carrier protein] <=> 3-Oxohexanoyl-[acp]. Butyryl-[acp] + Malonyl-[acyl-carrier protein] <=> 3-Oxohexanoyl-[acp] + CO2 + Acyl-carrier protein (R04952, EC 2.3.1.179). Catalysed by 3-oxoacyl-[acyl-carrier-protein] synthase II: fabF.
- Hexanoyl-[acp] + Malonyl-[acyl-carrier protein] <=> 3-Oxooctanoyl-[acp]. Hexanoyl-[acp] + Malonyl-[acyl-carrier protein] <=> 3-Oxooctanoyl-[acp] + CO2 + Acyl-carrier protein (R04957, EC 2.3.1.179). Catalysed by 3-oxoacyl-[acyl-carrier-protein] synthase II: fabF.
- Octanoyl-[acp] + Malonyl-[acyl-carrier protein] <=> 3-Oxodecanoyl-[acp]. Octanoyl-[acp] + Malonyl-[acyl-carrier protein] <=> 3-Oxodecanoyl-[acp] + CO2 + Acyl-carrier protein (R04960, EC 2.3.1.179). Catalysed by 3-oxoacyl-[acyl-carrier-protein] synthase II: fabF.
- Decanoyl-[acp] + Malonyl-[acyl-carrier protein] <=> 3-Oxododecanoyl-[acp]. Decanoyl-[acp] + Malonyl-[acyl-carrier protein] <=> 3-Oxododecanoyl-[acp] + CO2 + Acyl-carrier protein (R04963, EC 2.3.1.179). Catalysed by 3-oxoacyl-[acyl-carrier-protein] synthase II: fabF.
- Dodecanoyl-[acyl-carrier protein] + Malonyl-[acyl-carrier protein] <=> 3-Oxotetradecanoyl-[acp]. Dodecanoyl-[acyl-carrier protein] + Malonyl-[acyl-carrier protein] <=> 3-Oxotetradecanoyl-[acp] + CO2 + Acyl-carrier protein (R04726, EC 2.3.1.179). Catalysed by 3-oxoacyl-[acyl-carrier-protein] synthase II: fabF.
- Tetradecanoyl-[acp] + Malonyl-[acyl-carrier protein] <=> 3-Oxohexadecanoyl-[acp]. Tetradecanoyl-[acp] + Malonyl-[acyl-carrier protein] <=> 3-Oxohexadecanoyl-[acp] + CO2 + Acyl-carrier protein (R04968, EC 2.3.1.179). Catalysed by 3-oxoacyl-[acyl-carrier-protein] synthase II: fabF.
- trans-Hexadec-2-enoyl-CoA <=> (S)-3-Hydroxyhexadecanoyl-CoA. (S)-3-Hydroxyhexadecanoyl-CoA <=> trans-Hexadec-2-enoyl-CoA + H2O (R04738, EC 4.2.1.17). Catalysed by 3-hydroxyacyl-CoA dehydrogenase / enoyl-CoA hydratase / 3-hydroxybutyryl-CoA epimerase: WID27_05075.
- (S)-3-Hydroxyhexadecanoyl-CoA <=> 3-Oxopalmitoyl-CoA. (S)-3-Hydroxyhexadecanoyl-CoA + NAD+ <=> 3-Oxopalmitoyl-CoA + NADH + H+ (R04737, EC 1.1.1.35). Catalysed by 3-hydroxyacyl-CoA dehydrogenase / enoyl-CoA hydratase / 3-hydroxybutyryl-CoA epimerase: WID27_05075.
- trans-Tetradec-2-enoyl-CoA <=> (S)-3-Hydroxytetradecanoyl-CoA. (S)-3-Hydroxytetradecanoyl-CoA <=> trans-Tetradec-2-enoyl-CoA + H2O (R04740, EC 4.2.1.17). Catalysed by 3-hydroxyacyl-CoA dehydrogenase / enoyl-CoA hydratase / 3-hydroxybutyryl-CoA epimerase: WID27_05075.
- (S)-3-Hydroxytetradecanoyl-CoA <=> 3-Oxotetradecanoyl-CoA. (S)-3-Hydroxytetradecanoyl-CoA + NAD+ <=> 3-Oxotetradecanoyl-CoA + NADH (R04739, EC 1.1.1.35). Catalysed by 3-hydroxyacyl-CoA dehydrogenase / enoyl-CoA hydratase / 3-hydroxybutyryl-CoA epimerase: WID27_05075.
- 2-trans-Dodecenoyl-CoA <=> (S)-3-Hydroxydodecanoyl-CoA. (S)-3-Hydroxydodecanoyl-CoA <=> 2-trans-Dodecenoyl-CoA + H2O (R04170, EC 4.2.1.17). Catalysed by 3-hydroxyacyl-CoA dehydrogenase / enoyl-CoA hydratase / 3-hydroxybutyryl-CoA epimerase: WID27_05075.
- (S)-3-Hydroxydodecanoyl-CoA <=> 3-Oxododecanoyl-CoA. (S)-3-Hydroxydodecanoyl-CoA + NAD+ <=> 3-Oxododecanoyl-CoA + NADH + H+ (R04741, EC 1.1.1.35). Catalysed by 3-hydroxyacyl-CoA dehydrogenase / enoyl-CoA hydratase / 3-hydroxybutyryl-CoA epimerase: WID27_05075.
- trans-Dec-2-enoyl-CoA <=> (S)-Hydroxydecanoyl-CoA. (S)-Hydroxydecanoyl-CoA <=> trans-Dec-2-enoyl-CoA + H2O (R04744, EC 4.2.1.17). Catalysed by 3-hydroxyacyl-CoA dehydrogenase / enoyl-CoA hydratase / 3-hydroxybutyryl-CoA epimerase: WID27_05075.
- trans-Oct-2-enoyl-CoA <=> (S)-3-Hydroxyoctanoyl-CoA. (S)-3-Hydroxyoctanoyl-CoA <=> trans-Oct-2-enoyl-CoA + H2O (R04746, EC 4.2.1.17). Catalysed by 3-hydroxyacyl-CoA dehydrogenase / enoyl-CoA hydratase / 3-hydroxybutyryl-CoA epimerase: WID27_05075.
- (S)-3-Hydroxyoctanoyl-CoA <=> 3-Oxooctanoyl-CoA. (S)-3-Hydroxyoctanoyl-CoA + NAD+ <=> 3-Oxooctanoyl-CoA + NADH + H+ (R04745, EC 1.1.1.35). Catalysed by 3-hydroxyacyl-CoA dehydrogenase / enoyl-CoA hydratase / 3-hydroxybutyryl-CoA epimerase: WID27_05075.
- trans-Hex-2-enoyl-CoA <=> (S)-Hydroxyhexanoyl-CoA. (S)-Hydroxyhexanoyl-CoA <=> trans-Hex-2-enoyl-CoA + H2O (R04749, EC 4.2.1.17). Catalysed by 3-hydroxyacyl-CoA dehydrogenase / enoyl-CoA hydratase / 3-hydroxybutyryl-CoA epimerase: WID27_05075.
- (S)-Hydroxyhexanoyl-CoA <=> 3-Oxohexanoyl-CoA. (S)-Hydroxyhexanoyl-CoA + NAD+ <=> 3-Oxohexanoyl-CoA + NADH + H+ (R04748, EC 1.1.1.35). Catalysed by 3-hydroxyacyl-CoA dehydrogenase / enoyl-CoA hydratase / 3-hydroxybutyryl-CoA epimerase: WID27_05075.
- Crotonoyl-CoA <=> (S)-3-Hydroxybutanoyl-CoA. (S)-3-Hydroxybutanoyl-CoA <=> Crotonoyl-CoA + H2O (R03026, EC 4.2.1.17). Catalysed by 3-hydroxyacyl-CoA dehydrogenase / enoyl-CoA hydratase / 3-hydroxybutyryl-CoA epimerase: WID27_05075.
- (S)-3-Hydroxybutanoyl-CoA <=> Acetoacetyl-CoA. (S)-3-Hydroxybutanoyl-CoA + NAD+ <=> Acetoacetyl-CoA + NADH + H+ (R01975, EC 1.1.1.35). Catalysed by 3-hydroxyacyl-CoA dehydrogenase / enoyl-CoA hydratase / 3-hydroxybutyryl-CoA epimerase: WID27_05075.
- 3-Hydroxypropionyl-CoA <=> Propenoyl-CoA. 3-Hydroxypropionyl-CoA <=> Propenoyl-CoA + H2O (R03045, EC 4.2.1.17). Catalysed by 3-hydroxyacyl-CoA dehydrogenase / enoyl-CoA hydratase / 3-hydroxybutyryl-CoA epimerase: WID27_05075.
- Long-chain trans-2-enoyl-[acyl-carrier protein] => Long-chain acyl-[acyl-carrier protein]. Long-chain acyl-[acyl-carrier protein] + NAD+ <=> Long-chain trans-2-enoyl-[acyl-carrier protein] + NADH + H+ (R13261, EC 1.3.1.118). Catalysed by meromycolic acid enoyl-[acyl-carrier protein] reductase: fabI (WID27_30330).
- Very-long-chain trans-2-enoyl-[acyl-carrier protein] => Very-long-chain acyl-[acyl-carrier protein]. Very-long-chain acyl-[acyl-carrier protein] + NAD+ <=> Very-long-chain trans-2-enoyl-[acyl-carrier protein] + NADH + H+ (R13265, EC 1.3.1.118). Catalysed by meromycolic acid enoyl-[acyl-carrier protein] reductase: fabI.
- Ultra-long-chain mono-unsaturated trans-2-enoyl-[acyl-carrier protein] <=> Ultra-long-chain mono-unsaturated acyl-[acyl-carrier protein]. Ultra-long-chain mono-unsaturated acyl-[acyl-carrier protein] + NAD+ <=> Ultra-long-chain mono-unsaturated trans-2-enoyl-[acyl-carrier protein] + NADH + H+ (R13269, EC 1.3.1.118). Catalysed by meromycolic acid enoyl-[acyl-carrier protein] reductase: fabI.
- Ultra-long-chain di-unsaturated trans-2-enoyl-[acyl-carrier protein] <=> Ultra-long-chain di-unsaturated acyl-[acyl-carrier protein]. Ultra-long-chain di-unsaturated acyl-[acyl-carrier protein] + NAD+ <=> Ultra-long-chain di-unsaturated trans-2-enoyl-[acyl-carrier protein] + NADH + H+ (R13273, EC 1.3.1.118). Catalysed by meromycolic acid enoyl-[acyl-carrier protein] reductase: fabI.
- Succinate <=> Succinyl-CoA. ATP + Succinate + CoA <=> ADP + Orthophosphate + Succinyl-CoA (R00405, EC 6.2.1.5). Catalysed by succinyl-CoA synthetase alpha subunit: sucD (WID27_14005); succinyl-CoA synthetase beta subunit: sucC (WID27_14010).
- 2-Oxoglutarate <=> L-Glutamate. L-Glutamate + NADP+ + H2O <=> 2-Oxoglutarate + Ammonia + NADPH + H+ (R00248, EC 1.4.1.13, 1.4.1.4). Catalysed by glutamate dehydrogenase (NADP+): gdhA (WID27_13415); glutamate synthase (NADPH) large chain: gltB (WID27_29340).
- 3-Phospho-D-glyceroyl phosphate <=> D-Glyceraldehyde 3-phosphate. D-Glyceraldehyde 3-phosphate + Orthophosphate + NAD+ <=> 3-Phospho-D-glyceroyl phosphate + NADH + H+ (R01061, EC 1.2.1.12). Catalysed by glyceraldehyde 3-phosphate dehydrogenase (phosphorylating): WID27_04810.
- D-Glyceraldehyde 3-phosphate <=> Glycerone phosphate (R01015, EC 5.3.1.1). Catalysed by triosephosphate isomerase (TIM): tpiA (WID27_29810).
- D-Fructose 1,6-bisphosphate <=> D-Fructose 6-phosphate. D-Fructose 1,6-bisphosphate + H2O <=> D-Fructose 6-phosphate + Orthophosphate (R00762, EC 3.1.3.11). Catalysed by fructose-1,6-bisphosphatase II: glpX (WID27_12885).
- 7,8-Dihydroneopterin <=> 6-(Hydroxymethyl)-7,8-dihydropterin. 7,8-Dihydroneopterin <=> Glycolaldehyde + 6-(Hydroxymethyl)-7,8-dihydropterin (R03504, EC 4.1.2.25). Catalysed by 7,8-dihydroneopterin aldolase/epimerase/oxygenase: folB (WID27_21615).
- 6-(Hydroxymethyl)-7,8-dihydropterin <=> 6-Hydroxymethyl-7,8-dihydropterin diphosphate. ATP + 6-(Hydroxymethyl)-7,8-dihydropterin <=> AMP + 6-Hydroxymethyl-7,8-dihydropterin diphosphate (R03503, EC 2.7.6.3). Catalysed by 2-amino-4-hydroxy-6-hydroxymethyldihydropteridine diphosphokinase: folK (WID27_21610).
- 6-(Hydroxymethyl)-7,8-dihydropterin <=> Dihydropteroate. 6-(Hydroxymethyl)-7,8-dihydropterin + 4-Aminobenzoate <=> Dihydropteroate + H2O (R03066, EC 2.5.1.15). Catalysed by dihydropteroate synthase: folP (WID27_21630).
- 6-Hydroxymethyl-7,8-dihydropterin diphosphate <=> Dihydropteroate. 6-Hydroxymethyl-7,8-dihydropterin diphosphate + 4-Aminobenzoate <=> Diphosphate + Dihydropteroate (R03067, EC 2.5.1.15). Catalysed by dihydropteroate synthase: folP.
- S-Methyl-5-thio-D-ribose 1-phosphate <=> S-Methyl-5-thio-D-ribulose 1-phosphate (R04420, EC 5.3.1.23). Catalysed by methylthioribose-1-phosphate isomerase: mtnA (WID27_24205).
- Cobalt-precorrin 4 <=> Cobalt-precorrin 5A. Cobalt-precorrin 4 + S-Adenosyl-L-methionine <=> Cobalt-precorrin 5A + S-Adenosyl-L-homocysteine (R05810, EC 2.1.1.271). Catalysed by precorrin-4/cobalt-precorrin-4 C11-methyltransferase: cobM (WID27_18125).
- Cobalt-dihydro-precorrin 6 <=> Cobalt-precorrin 7. Cobalt-dihydro-precorrin 6 + S-Adenosyl-L-methionine <=> Cobalt-precorrin 7 + S-Adenosyl-L-homocysteine + CO2 (R07774, EC 2.1.1.196). Catalysed by precorrin-6B C5,15-methyltransferase / cobalt-precorrin-6B C5,C15-methyltransferase: cbiE (WID27_18130), cbiE (WID27_31760).
- Cobalt-precorrin 7 <=> Cobalt-precorrin 8. Cobalt-precorrin 7 + S-Adenosyl-L-methionine <=> Cobalt-precorrin 8 + S-Adenosyl-L-homocysteine (R07775, EC 2.1.1.289). Catalysed by precorrin-6B C5,15-methyltransferase / cobalt-precorrin-6B C5,C15-methyltransferase: cbiE.
- Pyruvate <=> (S)-2-Acetolactate. (S)-2-Acetolactate + CO2 <=> 2 Pyruvate (R00226, EC 2.2.1.6). Catalysed by acetolactate synthase I/III small subunit: ilvN (WID27_10410).
- 2-Oxobutanoate <=> (S)-2-Aceto-2-hydroxybutanoate. Pyruvate + 2-Oxobutanoate <=> (S)-2-Aceto-2-hydroxybutanoate + CO2 (R08648, EC 2.2.1.6). Catalysed by acetolactate synthase I/III small subunit: ilvN.
- Phosphoenolpyruvate <=> Pyruvate. ATP + Pyruvate <=> ADP + Phosphoenolpyruvate (R00200, EC 2.7.1.40). Catalysed by pyruvate kinase: pyk (WID27_11060), pyk (WID27_29525).
- 5-Aminopentanoate <=> 5-Oxopentanoate. 5-Aminopentanoate + 2-Oxoglutarate <=> 5-Oxopentanoate + L-Glutamate (R02274, EC 2.6.1.48). Catalysed by 4-aminobutyrate aminotransferase / (S)-3-amino-2-methylpropionate transaminase / 5-aminovalerate transaminase: gabT (WID27_09605).
- (S)-2-Hydroxyglutarate <=> 2-Oxoglutarate. (S)-2-Hydroxyglutarate + Quinone <=> 2-Oxoglutarate + Hydroquinone (R12217, EC 1.1.5.13). Catalysed by (S)-2-hydroxyglutarate dehydrogenase: lhgO (WID27_17570).
- Precorrin 4 <=> Precorrin 5. S-Adenosyl-L-methionine + Precorrin 4 <=> S-Adenosyl-L-homocysteine + Precorrin 5 (R05181, EC 2.1.1.133). Catalysed by precorrin-4/cobalt-precorrin-4 C11-methyltransferase: cobM.
- Precorrin 5 <=> Precorrin 6X. Precorrin 6X + Acetate + S-Adenosyl-L-homocysteine <=> Precorrin 5 + S-Adenosyl-L-methionine + H2O (R05219, EC 2.1.1.152). Catalysed by precorrin-6A synthase: cobF (WID27_06300).
- Precorrin 6Y <=> Precorrin 8X. 2 S-Adenosyl-L-methionine + Precorrin 6Y <=> 2 S-Adenosyl-L-homocysteine + Precorrin 8X + CO2 (R05149, EC 2.1.1.132). Catalysed by precorrin-6B C5,15-methyltransferase / cobalt-precorrin-6B C5,C15-methyltransferase: cbiE.
- L-Histidinol phosphate <=> L-Histidinol. L-Histidinol phosphate + H2O <=> L-Histidinol + Orthophosphate (R03013, EC 3.1.3.15). Catalysed by histidinol-phosphatase: hisN (WID27_12060).
- L-Histidinol <=> L-Histidinal. L-Histidinol + NAD+ <=> L-Histidinal + NADH + H+ (R03012, EC 1.1.1.23). Catalysed by histidinol dehydrogenase: hisD (WID27_29185).
- L-Histidinal <=> L-Histidine. L-Histidinal + H2O + NAD+ <=> L-Histidine + NADH + H+ (R01163, EC 1.1.1.23). Catalysed by histidinol dehydrogenase: hisD.
- L-Glutamate <=> L-Glutamyl-tRNA(Glu). tRNA(Glu) + L-Glutamate + ATP <=> L-Glutamyl-tRNA(Glu) + Diphosphate + AMP (R05578, EC 6.1.1.17). Catalysed by glutamyl-tRNA synthetase: gltX (WID27_10080).
- Uroporphyrinogen III <=> Coproporphyrinogen III. Uroporphyrinogen III <=> Coproporphyrinogen III + 4 CO2 (R03197, EC 4.1.1.37). Catalysed by uroporphyrinogen decarboxylase: hemE (WID27_07675).
- Malonyl-[acp] methyl ester <=> 3-Ketoglutaryl-[acp] methyl ester. Malonyl-[acp] methyl ester + Malonyl-[acyl-carrier protein] <=> 3-Ketoglutaryl-[acp] methyl ester + CO2 + Acyl-carrier protein (R10115, EC 2.3.1.179). Catalysed by 3-oxoacyl-[acyl-carrier-protein] synthase II: fabF.
- Glutaryl-[acp] methyl ester <=> 3-Ketopimeloyl-[acp] methyl ester. Glutaryl-[acp] methyl ester + Malonyl-[acyl-carrier protein] <=> 3-Ketopimeloyl-[acp] methyl ester + CO2 + Acyl-carrier protein (R10119, EC 2.3.1.179). Catalysed by 3-oxoacyl-[acyl-carrier-protein] synthase II: fabF.
- 5-Amino-6-(1-D-ribitylamino)uracil + L-3,4-Dihydroxybutan-2-one 4-phosphate <=> 6,7-Dimethyl-8-(D-ribityl)lumazine. 5-Amino-6-(1-D-ribitylamino)uracil + L-3,4-Dihydroxybutan-2-one 4-phosphate <=> 6,7-Dimethyl-8-(D-ribityl)lumazine + 2 H2O + Orthophosphate (R04457, EC 2.5.1.78). Catalysed by 6,7-dimethyl-8-ribityllumazine synthase: ribH (WID27_32285).
- L-Homoserine <=> O-Phospho-L-homoserine. ATP + L-Homoserine <=> ADP + O-Phospho-L-homoserine (R01771, EC 2.7.1.39). Catalysed by homoserine kinase: thrB (WID27_11405).
- L-Homocysteine <=> L-Methionine. 5-Methyltetrahydropteroyltri-L-glutamate + L-Homocysteine <=> Tetrahydropteroyltri-L-glutamate + L-Methionine (R04405, EC 2.1.1.14). Catalysed by 5-methyltetrahydropteroyltriglutamate--homocysteine methyltransferase: metE (WID27_06290).
- Cob(II)yrinate a,c diamide <=> Adenosyl cobyrinate a,c diamide. 2 ATP + 2 Cob(II)yrinate a,c diamide + [Reduced NADPH---hemoprotein reductase] <=> 2 Triphosphate + 2 Adenosyl cobyrinate a,c diamide + [Oxidized NADPH---hemoprotein reductase] (R12184, EC 2.5.1.17). Catalysed by cob(I)alamin adenosyltransferase: cobO (WID27_30135).
- Phenylacetic acid <=> Phenylacetyl-CoA. ATP + Phenylacetic acid + CoA <=> AMP + Diphosphate + Phenylacetyl-CoA (R02539, EC 6.2.1.30). Catalysed by phenylacetate-CoA ligase: paaK (WID27_35355).
- Phenylacetyl-CoA <=> 2-(1,2-Epoxy-1,2-dihydrophenyl)acetyl-CoA. Phenylacetyl-CoA + Oxygen + NADPH + H+ <=> 2-(1,2-Epoxy-1,2-dihydrophenyl)acetyl-CoA + H2O + NADP+ (R09838, EC 1.14.13.149). Catalysed by ring-1,2-phenylacetyl-CoA epoxidase subunit PaaD: paaD (WID27_19270).
